phosphatidylglycerol synthesis, chloroplast in an organism or community that the file does not name
Subsystem of Model Exported from COBRA Toolbox (emilpaulitz/PCM), a genome-scale metabolic model of an organism or community that the file does not name. It holds 6 reactions and 6 genes.

1. palmitoyl-glycerolipid 3-E-desaturase, EC 1.14.19.43
   O2, oxygen [chloroplast] + 2 H+, proton [chloroplast] + 2 Reduced ferredoxin [chloroplast] + [GP0401] PG(18:1(9Z)/16:0), prokaryotic [chloroplastMembrane] + 41.3382 prot_G00523 [chloroplast] -> 2 H2O, water [chloroplast] + 2 Oxidized ferredoxin [chloroplast] + [GP0401] PG(18:1(9Z)/16:1(3E)), prokaryotic [chloroplastMembrane]
   Genes: ATBur_0_2G22400

2. phosphatidylglycerol-phosphate phosphatase, EC 3.1.3.27
   H2O, water [chloroplast] + [GP0501] PGP(18:1(9Z)/16:0), prokaryotic [chloroplastMembrane] + 0.374375 prot_G00926 [chloroplast] -> Orthophosphate [chloroplast] + [GP0401] PG(18:1(9Z)/16:0), prokaryotic [chloroplastMembrane]
   Genes: ATBur_0_3G53800

3. palmitoyl-glycerolipid 3-E-desaturase, EC 1.14.19.43
   O2, oxygen [chloroplast] + 2 H+, proton [chloroplast] + 2 Reduced ferredoxin [chloroplast] + [GP0401] PG(18:1(9Z)/16:0), prokaryotic [chloroplastMembrane] + 49.8987 prot_G00980 [chloroplast] -> 2 H2O, water [chloroplast] + 2 Oxidized ferredoxin [chloroplast] + [GP0401] PG(18:1(9Z)/16:1(3E)), prokaryotic [chloroplastMembrane]
   Genes: ATBur_0_4G34170

4. omega-6 fatty acid desaturase, chloroplastic, EC 1.14.19.23
   O2, oxygen [chloroplast] + 2 H+, proton [chloroplast] + 2 Reduced ferredoxin [chloroplast] + [GP0401] PG(18:1(9Z)/16:1(3E)), prokaryotic [chloroplastMembrane] + 91.6688 prot_G01065 [chloroplast] -> 2 H2O, water [chloroplast] + 2 Oxidized ferredoxin [chloroplast] + [GP0401] PG(18:2(9Z,12Z)/16:1(3E)), prokaryotic [chloroplastMembrane]
   Genes: ATBur_0_4G38080

5. sn-2 acyl-lipid omega-3 desaturase, chloroplastic, EC 1.14.19.35
   O2, oxygen [chloroplast] + 2 H+, proton [chloroplast] + 2 Reduced ferredoxin [chloroplast] + [GP0401] PG(18:2(9Z,12Z)/16:1(3E)), prokaryotic [chloroplastMembrane] + 70.4363 prot_G00842 [chloroplast] -> 2 H2O, water [chloroplast] + 2 Oxidized ferredoxin [chloroplast] + [GP0401] PG(18:3(9Z,12Z,15Z)/16:1(3E)), prokaryotic [chloroplastMembrane]
   Genes: ATBur_0_3G20070

6. sn-2 acyl-lipid omega-3 desaturase, chloroplastic, EC 1.14.19.35
   O2, oxygen [chloroplast] + 2 H+, proton [chloroplast] + 2 Reduced ferredoxin [chloroplast] + [GP0401] PG(18:2(9Z,12Z)/16:1(3E)), prokaryotic [chloroplastMembrane] + 69.1585 prot_G01220 [chloroplast] -> 2 H2O, water [chloroplast] + 2 Oxidized ferredoxin [chloroplast] + [GP0401] PG(18:3(9Z,12Z,15Z)/16:1(3E)), prokaryotic [chloroplastMembrane]
   Genes: ATBur_0_5G14420

Genes: ATBur_0_2G22400, ATBur_0_4G34170, ATBur_0_4G38080, ATBur_0_3G20070, ATBur_0_5G14420, ATBur_0_3G53800